EMBL GEMs Kosakonia sacchari SP1: Glycerophospholipid metabolism (part 1 of 2)
Organism: Kosakonia sacchari SP1
224 reactions and 26 genes.
The model file names no subsystems; reactions are grouped by the subsystem or pathway that their identifiers have in BiGG, VMH, KEGG or MetaCyc, so a group may be only a fragment of its pathway.

- Dodecanoyl-ACP (n-C12:0ACP) + H+ + Phosphate => Acyl carrier protein + Dodecanoly-phosphate (n-C12:0) in the cytosol. Acyl-(acyl carrier protein):phosphate acyltransferase (C12:0), encoded by acpP [WP_000103754_1] and plsX [WP_017456420_1].
- Dodecanoly-phosphate (n-C12:0) + Glycerol 3-phosphate => 1-dodecanoyl-sn-glycerol 3-phosphate + H+ + Phosphate in the cytosol. Acyl-phosphate:glycerol-3-phosphate acyltransferase (C12:0), encoded by plsY [WP_017457434_1].
- 1-dodecanoyl-sn-glycerol 3-phosphate + Dodecanoyl-ACP (n-C12:0ACP) => Acyl carrier protein + 1,2-didodecanoyl-sn-glycerol 3-phosphate in the cytosol. 1-tetradecanoyl-sn-glycerol 3-phosphate O-acyltransferase (n-C12:0) (EC 2.3.1.51), encoded by plsC [WP_017457472_1].
- CTP + H+ + 1,2-didodecanoyl-sn-glycerol 3-phosphate => CDP-1,2-didodecanoylglycerol + Diphosphate in the cytosol. CDP-diacylglycerol synthetase (n-C12:0) (EC 2.7.7.41), encoded by cdsA [WP_017458001_1] or WP_017459403.1.
- CDP-1,2-didodecanoylglycerol + H2O => CMP + 2 H+ + 1,2-didodecanoyl-sn-glycerol 3-phosphate in the cytosol. CDP-Diacylglycerol pyrophostatase (n-C12:0) (EC 3.6.1.26), encoded by C813_RS45550 [WP_017459649_1].
- H2O + 1,2-didodecanoyl-sn-glycerol 3-phosphate => 1,2-Diacyl-sn-glycerol (didodecanoyl, n-C12:0) + Phosphate in the cytosol. Phosphatidate phosphatase (n-C12:0), encoded by pgpB [WP_017457194_1].
- 1,2-Diacyl-sn-glycerol (didodecanoyl, n-C12:0) + ATP => ADP + H+ + 1,2-didodecanoyl-sn-glycerol 3-phosphate in the cytosol. Diacylglycerol kinase (n-C12:0), encoded by C813_RS33190 [WP_017457106_1] or C813_RS44500 [WP_017459436_1].
- CDP-1,2-didodecanoylglycerol + Glycerol 3-phosphate => CMP + H+ + Phosphatidylglycerophosphate (didodecanoyl, n-C12:0) in the cytosol. Phosphatidylglycerol synthase (n-C12:0) (EC 2.7.8.5), encoded by pgsA [WP_017458337_1].
- H2O + Phosphatidylglycerophosphate (didodecanoyl, n-C12:0) => Phosphatidylglycerol (didodecanoyl, n-C12:0) + Phosphate in the cytosol. Phosphatidylglycerol phosphate phosphatase (n-C14:0) (EC 3.1.3.27), encoded by pgpB [WP_017457194_1] or pgpA [WP_017458865_1].
- CDP-1,2-didodecanoylglycerol + L-Serine => CMP + H+ + Phosphatidylserine (didodecanoyl, n-C12:0) in the cytosol. Phosphatidylserine syntase (n-C12:0) (EC 2.7.8.8), encoded by pssA [WP_025263877_1].
- H+ + Phosphatidylserine (didodecanoyl, n-C12:0) => CO2 + Phosphatidylethanolamine (didodecanoyl, n-C12:0) in the cytosol. Phosphatidylserine decarboxylase (n-C12:0) (EC 4.1.1.65), encoded by asd [WP_017459180_1].
- Dodecanoly-phosphate (n-C12:0) + H2O => Dodecanoate (n-C12:0) + 2 H+ + Phosphate in the cytosol. Acylphosphatase (C12:0), encoded by yccX [WP_017456237_1].
- 2-Acyl-sn-glycero-3-phosphoethanolamine (n-C12:0) + ATP + Dodecanoate (n-C12:0) => AMP + Phosphatidylethanolamine (didodecanoyl, n-C12:0) + Diphosphate in the cytosol. 2-acyl-glycerophospho-ethanolamine acyltransferase (n-C12:0), encoded by aas [WP_017457679_1].
- 2-Acyl-sn-glycero-3-phosphoglycerol (n-C12:0) + ATP + Dodecanoate (n-C12:0) => AMP + Phosphatidylglycerol (didodecanoyl, n-C12:0) + Diphosphate in the cytosol. 2-acyl-glycerophospho-glycerol acyltransferase (n-C12:0), encoded by aas [WP_017457679_1].
- H+ + Myristoyl-ACP (n-C14:0ACP) + Phosphate => Acyl carrier protein + Tetradecanoyl-phosphate (n-C14:0) in the cytosol. Acyl-(acyl carrier protein):phosphate acyltransferase (C14:0), encoded by acpP [WP_000103754_1] and plsX [WP_017456420_1].
- Glycerol 3-phosphate + Tetradecanoyl-phosphate (n-C14:0) => 1-tetradecanoyl-sn-glycerol 3-phosphate + H+ + Phosphate in the cytosol. Acyl-phosphate:glycerol-3-phosphate acyltransferase (C14:0), encoded by plsY [WP_017457434_1].
- 1-tetradecanoyl-sn-glycerol 3-phosphate + Myristoyl-ACP (n-C14:0ACP) => Acyl carrier protein + 1,2-ditetradecanoyl-sn-glycerol 3-phosphate in the cytosol. 1-tetradecanoyl-sn-glycerol 3-phosphate O-acyltransferase (n-C14:0) (EC 2.3.1.51), encoded by plsC [WP_017457472_1].
- CTP + H+ + 1,2-ditetradecanoyl-sn-glycerol 3-phosphate => CDP-1,2-ditetradecanoylglycerol + Diphosphate in the cytosol. CDP-diacylglycerol synthetase (n-C14:0) (EC 2.7.7.41), encoded by cdsA [WP_017458001_1] or WP_017459403.1.
- CDP-1,2-ditetradecanoylglycerol + H2O => CMP + 2 H+ + 1,2-ditetradecanoyl-sn-glycerol 3-phosphate in the cytosol. CDP-Diacylglycerol pyrophostatase (n-C14:0) (EC 3.6.1.26), encoded by C813_RS45550 [WP_017459649_1].
- H2O + 1,2-ditetradecanoyl-sn-glycerol 3-phosphate => 1,2-Diacyl-sn-glycerol (ditetradecanoyl, n-C14:0) + Phosphate in the cytosol. Phosphatidate phosphatase (n-C14:0), encoded by pgpB [WP_017457194_1].
- 1,2-Diacyl-sn-glycerol (ditetradecanoyl, n-C14:0) + ATP => ADP + H+ + 1,2-ditetradecanoyl-sn-glycerol 3-phosphate in the cytosol. Diacylglycerol kinase (n-C14:0), encoded by C813_RS33190 [WP_017457106_1] or C813_RS44500 [WP_017459436_1].
- CDP-1,2-ditetradecanoylglycerol + Glycerol 3-phosphate => CMP + H+ + Phosphatidylglycerophosphate (ditetradecanoyl, n-C14:0) in the cytosol. Phosphatidylglycerol synthase (n-C14:0), encoded by pgsA [WP_017458337_1].
- H2O + Phosphatidylglycerophosphate (ditetradecanoyl, n-C14:0) => Phosphatidylglycerol (ditetradecanoyl, n-C14:0) + Phosphate in the cytosol. Phosphatidylglycerol phosphate phosphatase (n-C14:0), encoded by pgpB [WP_017457194_1] or pgpA [WP_017458865_1].
- CDP-1,2-ditetradecanoylglycerol + L-Serine => CMP + H+ + Phosphatidylserine (ditetradecanoyl, n-C14:0) in the cytosol. Phosphatidylserine syntase (n-C14:0), encoded by pssA [WP_025263877_1].
- H+ + Phosphatidylserine (ditetradecanoyl, n-C14:0) => CO2 + Phosphatidylethanolamine (ditetradecanoyl, n-C14:0) in the cytosol. Phosphatidylserine decarboxylase (n-C14:0), encoded by asd [WP_017459180_1].
- H2O + Tetradecanoyl-phosphate (n-C14:0) => 2 H+ + Phosphate + Tetradecanoate (n-C14:0) in the cytosol. Acylphosphatase (C14:0), encoded by yccX [WP_017456237_1].
- 2-Acyl-sn-glycero-3-phosphoethanolamine (n-C14:0) + ATP + Tetradecanoate (n-C14:0) => AMP + Phosphatidylethanolamine (ditetradecanoyl, n-C14:0) + Diphosphate in the cytosol. 2-acyl-glycerophospho-ethanolamine acyltransferase (n-C14:0), encoded by aas [WP_017457679_1].
- 2-Acyl-sn-glycero-3-phosphoglycerol (n-C14:0) + ATP + Tetradecanoate (n-C14:0) => AMP + Phosphatidylglycerol (ditetradecanoyl, n-C14:0) + Diphosphate in the cytosol. 2-acyl-glycerophospho-glycerol acyltransferase (n-C14:0), encoded by aas [WP_017457679_1].
- H+ + Phosphate + Cis-tetradec-7-enoyl-[acyl-carrier protein] (n-C14:1) => Acyl carrier protein + Tetradecanoyl-phosphate (n-C14:1) in the cytosol. Acyl-(acyl carrier protein):phosphate acyltransferase (C14:1), encoded by acpP [WP_000103754_1] and plsX [WP_017456420_1].
- Glycerol 3-phosphate + Tetradecanoyl-phosphate (n-C14:1) => 1-tetradec-7-enoyl-sn-glycerol 3-phosphate + H+ + Phosphate in the cytosol. Acyl-phosphate:glycerol-3-phosphate acyltransferase (C14:1), encoded by plsY [WP_017457434_1].
- 1-tetradec-7-enoyl-sn-glycerol 3-phosphate + Cis-tetradec-7-enoyl-[acyl-carrier protein] (n-C14:1) => Acyl carrier protein + 1,2-ditetradec-7-enoyl-sn-glycerol 3-phosphate in the cytosol. 1-tetradec-7-enoyl-sn-glycerol 3-phosphate O-acyltransferase (n-C14:1) (EC 2.3.1.51), encoded by plsC [WP_017457472_1].
- CTP + H+ + 1,2-ditetradec-7-enoyl-sn-glycerol 3-phosphate => CDP-1,2-ditetradec-7-enoylglycerol + Diphosphate in the cytosol. CDP-diacylglycerol synthetase (n-C14:1) (EC 2.7.7.41), encoded by cdsA [WP_017458001_1] or WP_017459403.1.
- CDP-1,2-ditetradec-7-enoylglycerol + H2O => CMP + 2 H+ + 1,2-ditetradec-7-enoyl-sn-glycerol 3-phosphate in the cytosol. CDP-Diacylglycerol pyrophostatase (n-C14:1) (EC 3.6.1.26), encoded by C813_RS45550 [WP_017459649_1].
- H2O + 1,2-ditetradec-7-enoyl-sn-glycerol 3-phosphate => 1,2-Diacyl-sn-glycerol (ditetradec-7-enoyl, n-C14:1) + Phosphate in the cytosol. Phosphatidate phosphatase (n-C14:1), encoded by pgpB [WP_017457194_1].
- 1,2-Diacyl-sn-glycerol (ditetradec-7-enoyl, n-C14:1) + ATP => ADP + H+ + 1,2-ditetradec-7-enoyl-sn-glycerol 3-phosphate in the cytosol. Diacylglycerol kinase (n-C14:1), encoded by C813_RS33190 [WP_017457106_1] or C813_RS44500 [WP_017459436_1].
- CDP-1,2-ditetradec-7-enoylglycerol + Glycerol 3-phosphate => CMP + H+ + Phosphatidylglycerophosphate (ditetradec-7-enoyl, n-C14:1) in the cytosol. Phosphatidylglycerol synthase (n-C14:1), encoded by pgsA [WP_017458337_1].
- H2O + Phosphatidylglycerophosphate (ditetradec-7-enoyl, n-C14:1) => Phosphatidylglycerol (ditetradec-7-enoyl, n-C14:1) + Phosphate in the cytosol. Phosphatidylglycerol phosphate phosphatase (n-C14:1), encoded by pgpB [WP_017457194_1] or pgpA [WP_017458865_1].
- CDP-1,2-ditetradec-7-enoylglycerol + L-Serine => CMP + H+ + Phosphatidylserine (ditetradec-7-enoyl, n-C14:1) in the cytosol. Phosphatidylserine syntase (n-C14:1), encoded by pssA [WP_025263877_1].
- H+ + Phosphatidylserine (ditetradec-7-enoyl, n-C14:1) => CO2 + Phosphatidylethanolamine (ditetradec-7-enoyl, n-C14:1) in the cytosol. Phosphatidylserine decarboxylase (n-C14:1), encoded by asd [WP_017459180_1].
- H2O + Tetradecanoyl-phosphate (n-C14:1) => 2 H+ + Phosphate + Tetradecenoate (n-C14:1) in the cytosol. Acylphosphatase (C14:1), encoded by yccX [WP_017456237_1].
- 2-Acyl-sn-glycero-3-phosphoethanolamine (n-C14:1) + ATP + Tetradecenoate (n-C14:1) => AMP + Phosphatidylethanolamine (ditetradec-7-enoyl, n-C14:1) + Diphosphate in the cytosol. 2-acyl-glycerophospho-ethanolamine acyltransferase (n-C14:1), encoded by aas [WP_017457679_1].
- 2-Acyl-sn-glycero-3-phosphoglycerol (n-C14:1) + ATP + Tetradecenoate (n-C14:1) => AMP + Phosphatidylglycerol (ditetradec-7-enoyl, n-C14:1) + Diphosphate in the cytosol. 2-acyl-glycerophospho-glycerol acyltransferase (n-C14:1), encoded by aas [WP_017457679_1].
- H+ + Palmitoyl-ACP (n-C16:0ACP) + Phosphate => Acyl carrier protein + Hexadecanoyl-phosphate (n-C16:0) in the cytosol. Acyl-(acyl carrier protein):phosphate acyltransferase (C16:0), encoded by acpP [WP_000103754_1] and plsX [WP_017456420_1].
- Glycerol 3-phosphate + Hexadecanoyl-phosphate (n-C16:0) => 1-hexadecanoyl-sn-glycerol 3-phosphate + H+ + Phosphate in the cytosol. Acyl-phosphate:glycerol-3-phosphate acyltransferase (C16:0), encoded by plsY [WP_017457434_1].
- 1-hexadecanoyl-sn-glycerol 3-phosphate + Palmitoyl-ACP (n-C16:0ACP) => Acyl carrier protein + 1,2-dihexadecanoyl-sn-glycerol 3-phosphate in the cytosol. 1-hexadecanoyl-sn-glycerol 3-phosphate O-acyltransferase (n-C16:0) (EC 2.3.1.51), encoded by plsC [WP_017457472_1].
- CTP + H+ + 1,2-dihexadecanoyl-sn-glycerol 3-phosphate => CDP-1,2-dihexadecanoylglycerol + Diphosphate in the cytosol. CDP-diacylglycerol synthetase (n-C16:0) (EC 2.7.7.41), encoded by cdsA [WP_017458001_1] or WP_017459403.1.
- CDP-1,2-dihexadecanoylglycerol + H2O => CMP + 2 H+ + 1,2-dihexadecanoyl-sn-glycerol 3-phosphate in the cytosol. CDP-Diacylglycerol pyrophostatase (n-C16:0) (EC 3.6.1.26), encoded by C813_RS45550 [WP_017459649_1].
- H2O + 1,2-dihexadecanoyl-sn-glycerol 3-phosphate => 1,2-Diacyl-sn-glycerol (dihexadecanoyl, n-C16:0) + Phosphate in the cytosol. Phosphatidate phosphatase (n-C16:0) (EC 3.1.3.4), encoded by pgpB [WP_017457194_1].
- 1,2-Diacyl-sn-glycerol (dihexadecanoyl, n-C16:0) + ATP => ADP + H+ + 1,2-dihexadecanoyl-sn-glycerol 3-phosphate in the cytosol. Diacylglycerol kinase (n-C16:0) (EC 2.7.1.107), encoded by C813_RS33190 [WP_017457106_1] or C813_RS44500 [WP_017459436_1].
- CDP-1,2-dihexadecanoylglycerol + Glycerol 3-phosphate => CMP + H+ + Phosphatidylglycerophosphate (dihexadecanoyl, n-C16:0) in the cytosol. Phosphatidylglycerol synthase (n-C16:0) (EC 2.7.8.5), encoded by pgsA [WP_017458337_1].
- H2O + Phosphatidylglycerophosphate (dihexadecanoyl, n-C16:0) => Phosphatidylglycerol (dihexadecanoyl, n-C16:0) + Phosphate in the cytosol. Phosphatidylglycerol phosphate phosphatase (n-C16:0) (EC 3.1.3.27), encoded by pgpB [WP_017457194_1] or pgpA [WP_017458865_1].
- CDP-1,2-dihexadecanoylglycerol + L-Serine => CMP + H+ + Phosphatidylserine (dihexadecanoyl, n-C16:0) in the cytosol. Phosphatidylserine syntase (n-C16:0) (EC 2.7.8.8), encoded by pssA [WP_025263877_1].
- H+ + Phosphatidylserine (dihexadecanoyl, n-C16:0) => CO2 + Phosphatidylethanolamine (dihexadecanoyl, n-C16:0) in the cytosol. Phosphatidylserine decarboxylase (n-C16:0) (EC 4.1.1.65), encoded by asd [WP_017459180_1].
- H2O + Hexadecanoyl-phosphate (n-C16:0) => 2 H+ + Hexadecanoate (n-C16:0) + Phosphate in the cytosol. Acylphosphatase (C16:0), encoded by yccX [WP_017456237_1].
- 2-Acyl-sn-glycero-3-phosphoethanolamine (n-C16:0) + ATP + Hexadecanoate (n-C16:0) => AMP + Phosphatidylethanolamine (dihexadecanoyl, n-C16:0) + Diphosphate in the cytosol. 2-acyl-glycerophospho-ethanolamine acyltransferase (n-C16:0) (EC 2.3.1.40), encoded by aas [WP_017457679_1].
- 2-Acyl-sn-glycero-3-phosphoglycerol (n-C16:0) + ATP + Hexadecanoate (n-C16:0) => AMP + Phosphatidylglycerol (dihexadecanoyl, n-C16:0) + Diphosphate in the cytosol. 2-acyl-glycerophospho-glycerol acyltransferase (n-C16:0), encoded by aas [WP_017457679_1].
- H+ + Cis-hexadec-9-enoyl-[acyl-carrier protein] (n-C16:1) + Phosphate => Acyl carrier protein + Hexadecanoyl-phosphate (n-C16:1) in the cytosol. Acyl-(acyl carrier protein):phosphate acyltransferase (C16:1), encoded by acpP [WP_000103754_1] and plsX [WP_017456420_1].
- Glycerol 3-phosphate + Hexadecanoyl-phosphate (n-C16:1) => 1-hexadec-9-enoyl-sn-glycerol 3-phosphate + H+ + Phosphate in the cytosol. Acyl-phosphate:glycerol-3-phosphate acyltransferase (C16:1), encoded by plsY [WP_017457434_1].
- 1-hexadec-9-enoyl-sn-glycerol 3-phosphate + Cis-hexadec-9-enoyl-[acyl-carrier protein] (n-C16:1) => Acyl carrier protein + 1,2-dihexadec-9-enoyl-sn-glycerol 3-phosphate in the cytosol. 1-hexadec-7-enoyl-sn-glycerol 3-phosphate O-acyltransferase (n-C16:1) (EC 2.3.1.51), encoded by plsC [WP_017457472_1].
- CTP + H+ + 1,2-dihexadec-9-enoyl-sn-glycerol 3-phosphate => CDP-1,2-dihexadec-9-enoylglycerol + Diphosphate in the cytosol. CDP-diacylglycerol synthetase (n-C16:1) (EC 2.7.7.41), encoded by cdsA [WP_017458001_1] or WP_017459403.1.
- CDP-1,2-dihexadec-9-enoylglycerol + H2O => CMP + 2 H+ + 1,2-dihexadec-9-enoyl-sn-glycerol 3-phosphate in the cytosol. CDP-Diacylglycerol pyrophostatase (n-C16:1) (EC 3.6.1.26), encoded by C813_RS45550 [WP_017459649_1].
- H2O + 1,2-dihexadec-9-enoyl-sn-glycerol 3-phosphate => 1,2-Diacyl-sn-glycerol (dihexadec-9-enoyl, n-C16:1) + Phosphate in the cytosol. Phosphatidate phosphatase (n-C16:1), encoded by pgpB [WP_017457194_1].
- 1,2-Diacyl-sn-glycerol (dihexadec-9-enoyl, n-C16:1) + ATP => ADP + H+ + 1,2-dihexadec-9-enoyl-sn-glycerol 3-phosphate in the cytosol. Diacylglycerol kinase (n-C16:1), encoded by C813_RS33190 [WP_017457106_1] or C813_RS44500 [WP_017459436_1].
- CDP-1,2-dihexadec-9-enoylglycerol + Glycerol 3-phosphate => CMP + H+ + Phosphatidylglycerophosphate (dihexadec-9-enoyl, n-C16:1) in the cytosol. Phosphatidylglycerol synthase (n-C16:1) (EC 2.7.8.5), encoded by pgsA [WP_017458337_1].
- H2O + Phosphatidylglycerophosphate (dihexadec-9-enoyl, n-C16:1) => Phosphatidylglycerol (dihexadec-9-enoyl, n-C16:1) + Phosphate in the cytosol. Phosphatidylglycerol phosphate phosphatase (n-C16:1) (EC 3.1.3.27), encoded by pgpB [WP_017457194_1] or pgpA [WP_017458865_1].
- CDP-1,2-dihexadec-9-enoylglycerol + L-Serine => CMP + H+ + Phosphatidylserine (dihexadec-9-enoyl, n-C16:1) in the cytosol. Phosphatidylserine syntase (n-C16:1) (EC 2.7.8.8), encoded by pssA [WP_025263877_1].
- H+ + Phosphatidylserine (dihexadec-9-enoyl, n-C16:1) => CO2 + Phosphatidylethanolamine (dihexadec-9enoyl, n-C16:1) in the cytosol. Phosphatidylserine decarboxylase (n-C16:1) (EC 4.1.1.65), encoded by asd [WP_017459180_1].
- H2O + Hexadecanoyl-phosphate (n-C16:1) => 2 H+ + Hexadecenoate (n-C16:1) + Phosphate in the cytosol. Acylphosphatase (C16:1), encoded by yccX [WP_017456237_1].
- 2-Acyl-sn-glycero-3-phosphoethanolamine (n-C16:1) + ATP + Hexadecenoate (n-C16:1) => AMP + Phosphatidylethanolamine (dihexadec-9enoyl, n-C16:1) + Diphosphate in the cytosol. 2-acyl-glycerophospho-ethanolamine acyltransferase (n-C16:1), encoded by aas [WP_017457679_1].
- 2-Acyl-sn-glycero-3-phosphoglycerol (n-C16:1) + ATP + Hexadecenoate (n-C16:1) => AMP + Phosphatidylglycerol (dihexadec-9-enoyl, n-C16:1) + Diphosphate in the cytosol. 2-acyl-glycerophospho-glycerol acyltransferase (n-C16:1), encoded by aas [WP_017457679_1].
- H+ + Octadecanoyl-ACP (n-C18:0ACP) + Phosphate => Acyl carrier protein + Octadecanoyl-phosphate (n-C18:0) in the cytosol. Acyl-(acyl carrier protein):phosphate acyltransferase (C18:0), encoded by acpP [WP_000103754_1] and plsX [WP_017456420_1].
- Glycerol 3-phosphate + Octadecanoyl-phosphate (n-C18:0) => 1-octadecanoyl-sn-glycerol 3-phosphate + H+ + Phosphate in the cytosol. Acyl-phosphate:glycerol-3-phosphate acyltransferase (C18:0), encoded by plsY [WP_017457434_1].
- 1-octadecanoyl-sn-glycerol 3-phosphate + Octadecanoyl-ACP (n-C18:0ACP) => Acyl carrier protein + 1,2-dioctadecanoyl-sn-glycerol 3-phosphate in the cytosol. 1-octadecanoyl-sn-glycerol 3-phosphate O-acyltransferase (n-C18:0) (EC 2.3.1.51), encoded by plsC [WP_017457472_1].
- CTP + H+ + 1,2-dioctadecanoyl-sn-glycerol 3-phosphate => CDP-1,2-dioctadecanoylglycerol + Diphosphate in the cytosol. CDP-diacylglycerol synthetase (n-C18:0) (EC 2.7.7.41), encoded by cdsA [WP_017458001_1] or WP_017459403.1.
- CDP-1,2-dioctadecanoylglycerol + H2O => CMP + 2 H+ + 1,2-dioctadecanoyl-sn-glycerol 3-phosphate in the cytosol. CDP-Diacylglycerol pyrophostatase (n-C18:0) (EC 3.6.1.26), encoded by C813_RS45550 [WP_017459649_1].
- H2O + 1,2-dioctadecanoyl-sn-glycerol 3-phosphate => 1,2-Diacyl-sn-glycerol (dioctadecanoyl, n-C18:0) + Phosphate in the cytosol. Phosphatidate phosphatase (n-C18:0), encoded by pgpB [WP_017457194_1].
- 1,2-Diacyl-sn-glycerol (dioctadecanoyl, n-C18:0) + ATP => ADP + H+ + 1,2-dioctadecanoyl-sn-glycerol 3-phosphate in the cytosol. Diacylglycerol kinase (n-C18:0), encoded by C813_RS33190 [WP_017457106_1] or C813_RS44500 [WP_017459436_1].
- CDP-1,2-dioctadecanoylglycerol + Glycerol 3-phosphate => CMP + H+ + Phosphatidylglycerophosphate (dioctadecanoyl, n-C18:0) in the cytosol. Phosphatidylglycerol synthase (n-C18:0) (EC 2.7.8.5), encoded by pgsA [WP_017458337_1].
- H2O + Phosphatidylglycerophosphate (dioctadecanoyl, n-C18:0) => Phosphatidylglycerol (dioctadecanoyl, n-C18:0) + Phosphate in the cytosol. Phosphatidylglycerol phosphate phosphatase (n-C18:0) (EC 3.1.3.27), encoded by pgpB [WP_017457194_1] or pgpA [WP_017458865_1].
- CDP-1,2-dioctadecanoylglycerol + L-Serine => CMP + H+ + Phosphatidylserine (dioctadecanoyl, n-C18:0) in the cytosol. Phosphatidylserine syntase (n-C18:0) (EC 2.7.8.8), encoded by pssA [WP_025263877_1].
- H+ + Phosphatidylserine (dioctadecanoyl, n-C18:0) => CO2 + Phosphatidylethanolamine (dioctadecanoyl, n-C18:0) in the cytosol. Phosphatidylserine decarboxylase (n-C18:0) (EC 4.1.1.65), encoded by asd [WP_017459180_1].
- H2O + Octadecanoyl-phosphate (n-C18:0) => 2 H+ + Octadecanoate (n-C18:0) + Phosphate in the cytosol. Acylphosphatase (C18:0), encoded by yccX [WP_017456237_1].
- 2-Acyl-sn-glycero-3-phosphoethanolamine (n-C18:0) + ATP + Octadecanoate (n-C18:0) => AMP + Phosphatidylethanolamine (dioctadecanoyl, n-C18:0) + Diphosphate in the cytosol. 2-acyl-glycerophospho-ethanolamine acyltransferase (n-C18:0) (EC 2.3.1.40), encoded by aas [WP_017457679_1].
- 2-Acyl-sn-glycero-3-phosphoglycerol (n-C18:0) + ATP + Octadecanoate (n-C18:0) => AMP + Phosphatidylglycerol (dioctadecanoyl, n-C18:0) + Diphosphate in the cytosol. 2-acyl-glycerophospho-glycerol acyltransferase (n-C18:0), encoded by aas [WP_017457679_1].
- H+ + Cis-octadec-11-enoyl-[acyl-carrier protein] (n-C18:1) + Phosphate => Acyl carrier protein + Octadecanoyl-phosphate (n-C18:1) in the cytosol. Acyl-(acyl carrier protein):phosphate acyltransferase (C18:1), encoded by acpP [WP_000103754_1] and plsX [WP_017456420_1].
- Glycerol 3-phosphate + Octadecanoyl-phosphate (n-C18:1) => 1-octadec-11-enoyl-sn-glycerol 3-phosphate + H+ + Phosphate in the cytosol. Acyl-phosphate:glycerol-3-phosphate acyltransferase (C18:1), encoded by plsY [WP_017457434_1].
- 1-octadec-11-enoyl-sn-glycerol 3-phosphate + Cis-octadec-11-enoyl-[acyl-carrier protein] (n-C18:1) => Acyl carrier protein + 1,2-dioctadec-11-enoyl-sn-glycerol 3-phosphate in the cytosol. 1-octadec-7-enoyl-sn-glycerol 3-phosphate O-acyltransferase (n-C18:1) (EC 2.3.1.51), encoded by plsC [WP_017457472_1].
- CTP + H+ + 1,2-dioctadec-11-enoyl-sn-glycerol 3-phosphate => CDP-1,2-dioctadec-11-enoylglycerol + Diphosphate in the cytosol. CDP-diacylglycerol synthetase (n-C18:1) (EC 2.7.7.41), encoded by cdsA [WP_017458001_1] or WP_017459403.1.
- CDP-1,2-dioctadec-11-enoylglycerol + H2O => CMP + 2 H+ + 1,2-dioctadec-11-enoyl-sn-glycerol 3-phosphate in the cytosol. CDP-Diacylglycerol pyrophostatase (n-C18:1) (EC 3.6.1.26), encoded by C813_RS45550 [WP_017459649_1].
- H2O + 1,2-dioctadec-11-enoyl-sn-glycerol 3-phosphate => 1,2-Diacyl-sn-glycerol (dioctadec-11-enoyl, n-C18:1) + Phosphate in the cytosol. Phosphatidate phosphatase (n-C18:1), encoded by pgpB [WP_017457194_1].
- 1,2-Diacyl-sn-glycerol (dioctadec-11-enoyl, n-C18:1) + ATP => ADP + H+ + 1,2-dioctadec-11-enoyl-sn-glycerol 3-phosphate in the cytosol. Diacylglycerol kinase (n-C18:1), encoded by C813_RS33190 [WP_017457106_1] or C813_RS44500 [WP_017459436_1].
- CDP-1,2-dioctadec-11-enoylglycerol + Glycerol 3-phosphate => CMP + H+ + Phosphatidylglycerophosphate (dioctadec-11-enoyl, n-C18:1) in the cytosol. Phosphatidylglycerol synthase (n-C18:1) (EC 2.7.8.5), encoded by pgsA [WP_017458337_1].
- H2O + Phosphatidylglycerophosphate (dioctadec-11-enoyl, n-C18:1) => Phosphatidylglycerol (dioctadec-11-enoyl, n-C18:1) + Phosphate in the cytosol. Phosphatidylglycerol phosphate phosphatase (n-C18:1) (EC 3.1.3.27), encoded by pgpB [WP_017457194_1] or pgpA [WP_017458865_1].
- CDP-1,2-dioctadec-11-enoylglycerol + L-Serine => CMP + H+ + Phosphatidylserine (dioctadec-11-enoyl, n-C18:1) in the cytosol. Phosphatidylserine syntase (n-C18:1) (EC 2.7.8.8), encoded by pssA [WP_025263877_1].
- H+ + Phosphatidylserine (dioctadec-11-enoyl, n-C18:1) => CO2 + Phosphatidylethanolamine (dioctadec-11-enoyl, n-C18:1) in the cytosol. Phosphatidylserine decarboxylase (n-C18:1) (EC 4.1.1.65), encoded by asd [WP_017459180_1].
- H2O + Octadecanoyl-phosphate (n-C18:1) => 2 H+ + Octadecenoate (n-C18:1) + Phosphate in the cytosol. Acylphosphatase (C18:1), encoded by yccX [WP_017456237_1].
- 2-Acyl-sn-glycero-3-phosphoethanolamine (n-C18:1) + ATP + Octadecenoate (n-C18:1) => AMP + Phosphatidylethanolamine (dioctadec-11-enoyl, n-C18:1) + Diphosphate in the cytosol. 2-acyl-glycerophospho-ethanolamine acyltransferase (n-C18:1), encoded by aas [WP_017457679_1].
- 2-Acyl-sn-glycero-3-phosphoglycerol (n-C18:1) + ATP + Octadecenoate (n-C18:1) => AMP + Phosphatidylglycerol (dioctadec-11-enoyl, n-C18:1) + Diphosphate in the cytosol. 2-acyl-glycerophospho-glycerol acyltransferase (n-C18:1), encoded by aas [WP_017457679_1].
- Acetol + H+ + NADH => (R)-Propane-1,2-diol + NAD+ in the cytosol. Aldose reductase (acetol), encoded by gldA [WP_017459627_1].
- Dihydroxyacetone phosphate + H+ + NADPH => Glycerol 3-phosphate + NADP+ in the cytosol. Glycerol-3-phosphate dehydrogenase (NADP) (EC 1.1.1.94), encoded by gpsA [WP_017458194_1].
- Dodecanoyl-ACP (n-C12:0ACP) + Glycerol 3-phosphate => 1-dodecanoyl-sn-glycerol 3-phosphate + Acyl carrier protein in the cytosol. Glycerol-3-phosphate acyltransferase (C12:0) (EC 2.3.1.15), encoded by plsB [WP_017459435_1] or (acpP [WP_000103754_1] and plsB [WP_017459435_1]).
- Glycerol 3-phosphate + Myristoyl-ACP (n-C14:0ACP) => 1-tetradecanoyl-sn-glycerol 3-phosphate + Acyl carrier protein in the cytosol. Glycerol-3-phosphate acyltransferase (C14:0) (EC 2.3.1.15), encoded by plsB [WP_017459435_1] or (acpP [WP_000103754_1] and plsB [WP_017459435_1]).
- Glycerol 3-phosphate + Cis-tetradec-7-enoyl-[acyl-carrier protein] (n-C14:1) => 1-tetradec-7-enoyl-sn-glycerol 3-phosphate + Acyl carrier protein in the cytosol. Glycerol-3-phosphate acyltransferase (C14:1) (EC 2.3.1.15), encoded by plsB [WP_017459435_1] or (acpP [WP_000103754_1] and plsB [WP_017459435_1]).
- Glycerol 3-phosphate + Palmitoyl-ACP (n-C16:0ACP) => 1-hexadecanoyl-sn-glycerol 3-phosphate + Acyl carrier protein in the cytosol. Glycerol-3-phosphate acyltransferase (C16:0) (EC 2.3.1.15), encoded by plsB [WP_017459435_1] or (acpP [WP_000103754_1] and plsB [WP_017459435_1]).
- Glycerol 3-phosphate + Cis-hexadec-9-enoyl-[acyl-carrier protein] (n-C16:1) => 1-hexadec-9-enoyl-sn-glycerol 3-phosphate + Acyl carrier protein in the cytosol. Glycerol-3-phosphate acyltransferase (C16:1) (EC 2.3.1.15), encoded by plsB [WP_017459435_1] or (acpP [WP_000103754_1] and plsB [WP_017459435_1]).
- Glycerol 3-phosphate + Octadecanoyl-ACP (n-C18:0ACP) => 1-octadecanoyl-sn-glycerol 3-phosphate + Acyl carrier protein in the cytosol. Glycerol-3-phosphate acyltransferase (C18:0) (EC 2.3.1.15), encoded by plsB [WP_017459435_1] or (acpP [WP_000103754_1] and plsB [WP_017459435_1]).
- Glycerol 3-phosphate + Cis-octadec-11-enoyl-[acyl-carrier protein] (n-C18:1) => 1-octadec-11-enoyl-sn-glycerol 3-phosphate + Acyl carrier protein in the cytosol. Glycerol-3-phosphate acyltransferase (C18:1) (EC 2.3.1.15), encoded by plsB [WP_017459435_1] or (acpP [WP_000103754_1] and plsB [WP_017459435_1]).
- Sn-Glycero-3-phosphocholine + H2O => Choline + Glycerol 3-phosphate + H+ in the cytosol. Glycerophosphodiester phosphodiesterase (Glycerophosphocholine) (EC 3.1.4.46), encoded by glpQ [WP_017458570_1] or ugpQ [WP_017459561_1].
- Sn-Glycero-3-phosphocholine + H2O => Choline + Glycerol 3-phosphate + H+ in the periplasm. Glycerophosphodiester phosphodiesterase (Glycerophosphocholine) (EC 3.1.4.46), encoded by glpQ [WP_017458570_1].
- Glycerophosphoserine + H2O => Glycerol 3-phosphate + H+ + L-Serine in the cytosol. Glycerophosphodiester phosphodiesterase (Glycerophosphoserine) (EC 3.1.4.46), encoded by glpQ [WP_017458570_1] or ugpQ [WP_017459561_1].
- Glycerophosphoserine + H2O => Glycerol 3-phosphate + H+ + L-Serine in the periplasm. Glycerophosphodiester phosphodiesterase (Glycerophosphoserine) (EC 3.1.4.46), encoded by glpQ [WP_017458570_1].
- Sn-Glycero-3-phospho-1-inositol + H2O => Glycerol 3-phosphate + H+ + Myo-Inositol in the cytosol. Glycerophosphodiester phosphodiesterase (Glycerophosphoinositol) (EC 3.1.4.44), encoded by glpQ [WP_017458570_1] or ugpQ [WP_017459561_1].
- Sn-Glycero-3-phospho-1-inositol + H2O => Glycerol 3-phosphate + H+ + Myo-Inositol in the periplasm. Glycerophosphodiester phosphodiesterase (Glycerophosphoinositol) (EC 3.1.4.44), encoded by glpQ [WP_017458570_1].
- 2-dodecanoyl-sn-glycerol 3-phosphate + H2O => Dodecanoate (n-C12:0) + Glycerol 3-phosphate + 2 H+ in the cytosol. Lysophospholipase L2 (2-acylglycerophosphotidate, n-C12:0) (EC 3.1.1.5), encoded by pldB [WP_017459746_1].